One subsystem of SRR9222417.asm1 (Gibbons-Lab/2021_microbiome_course_data), a genome-scale metabolic model of an organism or community that the file does not name: 6 reactions and 6 genes.
The model file names no subsystems; reactions are grouped by the subsystem or pathway that their identifiers have in BiGG, VMH, KEGG or MetaCyc, so a group may be only a fragment of its pathway.

reaction | equation | compartment | EC | gene rule | PMID
Iron transport from ferric dicitrate via ABC system  periplasm | ATP [cytosol] + Fe(III)dicitrate [periplasm] + H2O [cytosol] → ADP [cytosol] + Fe(III)dicitrate [cytosol] + H+ [cytosol] + Phosphate [cytosol] | several | - | (k141_19_108 and k141_19_109) or (k141_19_108 and k141_19_110) or (k141_75_114 and k141_75_115) | -
Ferric dicitrate chelation | 2 Citrate + Iron (Fe3+) ⇌ Fe(III)dicitrate | cytosol | - | none (spontaneous) | -
Ferrypioverdine  Pputida specific  Ton dependent transport | Ferrypyoverdine P putida KT2440 specific [extracellular space] + H+ [periplasm] → Ferrypyoverdine P putida KT2440 specific [periplasm] + H+ [cytosol] | several | - | - | -
Ferrypyoverdine  dissociation reduction  Pputida specific | 2 Ferrypyoverdine P putida KT2440 specific + Reduced pyrroloquinoline-quinone ⇌ 2 Fe2+ + 2 H+ + Pyrroloquinoline-quinone + 2 Pyoverdine P putida specific | periplasm | - | - | -
Pyoverdine export system | ATP [cytosol] + H2O [cytosol] + Pyoverdine P putida specific [periplasm] → ADP [cytosol] + H+ [cytosol] + Phosphate [cytosol] + Pyoverdine P putida specific [extracellular space] | several | - | k141_0_195 | -
Ferripyoverdine complex formation  P putida KT2440 specific | Iron (Fe3+) + Pyoverdine P putida specific ⇌ Ferrypyoverdine P putida KT2440 specific | extracellular space | - | none (spontaneous) | -

Subsystem: Iron uptake and metabolism